One subsystem of iAF1260 (opencobra/m_model_collection), a genome-scale metabolic model of Escherichia coli str. K-12 substr. MG1655: 5 reactions and 4 genes.
The model file names no subsystems; reactions are grouped by the subsystem or pathway that their identifiers have in BiGG, VMH, KEGG or MetaCyc, so a group may be only a fragment of its pathway.

1. adenosine transport in via proton symport, reversible (periplasm)
   H+ [periplasm] + Adenosine [periplasm] <-> H+ [cytosol] + Adenosine [cytosol]
   Genes: xapB [b2406]

2. DsbA protein reoxidation reaction (aerobic)
   periplasmic protein disulfide isomerase I (reduced) [periplasm] + Ubiquinone-8 [cytosol] -> periplasmic protein disulfide isomerase I (oxidized) [periplasm] + Ubiquinol-8 [cytosol]
   Genes: dsbA [b3860] and dsbB [b1185]

3. DsbA protein reoxidation reaction (anaerobic)
   Menaquinone 8 [cytosol] + periplasmic protein disulfide isomerase I (reduced) [periplasm] -> Menaquinol 8 [cytosol] + periplasmic protein disulfide isomerase I (oxidized) [periplasm]
   Genes: dsbA [b3860] and dsbB [b1185]

4. D-glucose transport via diffusion (extracellular to periplasm) irreversible
   D-Glucose [extraorganism] -> D-Glucose [periplasm]
   Genes: lamB [b4036]

5. inosine transport in via proton symport, reversible (periplasm)
   H+ [periplasm] + Inosine [periplasm] <-> H+ [cytosol] + Inosine [cytosol]
   Genes: xapB [b2406]

Genes: xapB, dsbA, dsbB, lamB

Subsystem: Transport